One subsystem of Path2Models BMID000000142505, a genome-scale metabolic model of Brachyspira pilosicoli WesB: 2 reactions and 7 genes.
The model assigns no subsystems; reactions are grouped by the KEGG pathway of their KEGG reaction, so a group may be only a fragment of its pathway. Arrows are two-way because the pipeline did not curate directions.

reaction | equation | compartment | EC | gene rule | PMID
UDP-glucose:NAD+ 6-oxidoreductase | H2O + UDP-D-glucose(2-) + 2 NAD(+) <-> 3 H(+) + 2 NADH(2-) + UDP-alpha-D-glucuronate(3-) | intracellular | 1.1.1.22 | WESB_1551 | -
R07671 | ascorbate + Protein N(pi)-phospho-L-histidine <-> Protein histidine + L-ascorbate-6-phosphate | intracellular | 2.7.1.69 | WESB_0931 or WESB_2432 or WESB_2433 or WESB_2434 or WESB_2437 or WESB_2438 | -

Genes: WESB_1551, WESB_0931, WESB_2432, WESB_2433, WESB_2434, WESB_2437, WESB_2438

Subsystem: Ascorbate and aldarate metabolism